L-tryptophan biosynthesis in an organism or community that the file does not name
Subsystem of R_gnavus (DriesClose/Validation-PaRMMoSaHN), a genome-scale metabolic model of an organism or community that the file does not name. It holds 7 reactions and 7 genes.

1. chorismate pyruvate-lyase (amino-accepting; anthranilate-forming) (rxn00726_c0), EC 4.1.3.27
   NH3 + Chorismate → H2O + H+ + Pyruvate + Anthranilate  (cytosol)
   Genes: BPNJPA_02425 and BPNJPA_02430

2. N-(5-Phospho-D-ribosyl)anthranilate:pyrophosphate phosphoribosyl-transferase (rxn00791_c0), EC 2.4.2.18
   PRPP + Anthranilate → PPi + H+ + N-5-phosphoribosyl-anthranilate  (cytosol)
   Genes: BPNJPA_02420

3. N-(5-Phospho-beta-D-ribosyl)anthranilate ketol-isomerase (rxn02508_c0), EC 5.3.1.24
   N-5-phosphoribosyl-anthranilate ⇌ 1-(2-carboxyphenylamino)-1-deoxyribulose 5-phosphate  (cytosol)
   Genes: BPNJPA_02410

4. 1-(2-Carboxyphenylamino)-1-deoxy-D-ribulose-5-phosphate carboxy-lyase(cyclizing) (rxn02507_c0), EC 4.1.1.48
   H+ + 1-(2-carboxyphenylamino)-1-deoxyribulose 5-phosphate → H2O + CO2 + Indoleglycerol phosphate  (cytosol)
   Genes: BPNJPA_02415

5. (1S,2R)-1-C-(indol-3-yl)glycerol 3-phosphate D-glyceraldehyde-3-phosphate-lyase (rxn01682_c0), EC 4.2.1.20
   Indoleglycerol phosphate ⇌ indol + Glyceraldehyde3-phosphate  (cytosol)
   Genes: BPNJPA_02400 and BPNJPA_02405

6. L-serine hydro-lyase (adding indole; L-tryptophan-forming) (rxn00474_c0), EC 4.2.1.20
   L-Serine + indol → H2O + L-Tryptophan  (cytosol)
   Genes: BPNJPA_02400 and BPNJPA_02405

7. Chorismate pyruvate-lyase (amino-accepting) (rxn00727_c0), EC 4.1.3.27
   L-Glutamine + Chorismate → H+ + Pyruvate + L-Glutamate + Anthranilate  (cytosol)
   Genes: BPNJPA_02425 and BPNJPA_02430